Exchange and demand reactions in an organism or community that the file does not name
Subsystem of Saccharomyces (27410/group-assignment-2021-Group-69420-lycopene-production-in-S.cerevisiae), a genome-scale metabolic model of an organism or community that the file does not name. It holds 117 reactions.

Boundary reactions, extracellular space, both ways: D-Glucose; H2O; H+; Chloride; Phosphate; Ammonium; Fe3+; Potassium; Calcium; Magnesium; Mn2+; Co2+; Zinc; Cu2+; O2; Fe2+; Sulfate.
Boundary reactions, extracellular space, leaves the system: 2-Dehydro-D-gluconate; 2-Oxobutanoate; 2-Phosphoglycolate; L-Leucine; 3 Hydroxyphenylacetic acid; L-Alanine; 5-Methylthio-D-ribose; L-Arabinose; 4-Aminobutanoate; Acetaldehyde; Acetate; Choline; Adenosine; Adenine; L-Asparagine; L-Cysteine; Glycine; L-Serine; L-Threonine; L-Arginine; Allantoin; Maltose; Maltotriose; D Arabinose; L-Lysine; Ornithine; L-Aspartate; L-Phenylalanine; L-Proline; Cellobiose; R R 2 3 Butanediol; Benzoate; Citrate; Succinate; Formate; CO2; Cytosine; Cu+; L-Glutamate; Cytidine; 2-Dehydro-3-deoxy-D-gluconate; D-Lactate; Deoxyribose; D-Serine; Formaldehyde; D-Fructuronate; Sn-Glycero-3-phosphocholine; Glycerophosphoglycerol; D-Galactose; Galactitol; Reduced glutathione; Glycerol 3-phosphate; D-Glyceraldehyde; Glycolate; Glycerol; Guanine; Hydrogen sulfide; L-Histidine; 4-Hydroxyphenylacetate; Taurine; L-Isoleucine; Myo-Inositol; L-Lactate; Laminaribiose; Laminarin (n=30 repeat units, beta -1,3 glc); Maltohexaose; Maltopentaose; Maltotetraose; D-Mannose; Melibiose; L-Methionine; Undecaprenyl-diphospho-N-acetylmuramoyl-(N-acetylglucosamine)-L-ala-D-glu-meso-2,6-diaminopimeloyl-D-ala-D-ala; Methanesulfonate; Nitrous oxide; Nicotinate; Nitrate; Nitric oxide; Uridine; (R)-Pantothenate; Pyridoxine; Pyruvate; L-Tryptophan; L-Tyrosine; L-Valine; Raffinose; Spermidine; Urea; D-Ribose; D-Sorbitol; Sulfur; Sucrose; Thiamin; Trehalose; Uracil; D-Xylose.
Boundary reactions, cytosol, leaves the system: 5'-deoxyribose; Heme O; Lipoate (protein bound); Siroheme; 4-Hydroxy-benzyl alcohol.